# Cardiolipin Biosynthesis CL(22:5(7Z,10Z,13Z,16Z,19Z)/22:6(4Z,7Z,10Z,13Z,16Z,19Z)/20:4(5Z,8Z,11Z,14Z)/22:6(4Z,7Z,10Z,13Z,16Z,19Z)) (SMP0344734)

Organism: Mus musculus
Category: Metabolite Pathway / Metabolic

## Summary
Cardiolipin (CL) is an important component of the inner mitochondrial membrane where it constitutes about 20% of the total lipid composition. It is essential for the optimal function of numerous enzymes that are involved in mitochondrial energy metabolism (Wikipedia). Cardiolipin biosynthesis occurs mainly in the mitochondria, but there also exists an alternative synthesis route for CDP-diacylglycerol that takes place in the endoplasmic reticulum. This second route may supplement this pathway. All membrane-localized enzymes are coloured dark green in the image. First, dihydroxyacetone phosphate (or glycerone phosphate) from glycolysis is used by the cytosolic enzyme glycerol-3-phosphate dehydrogenase [NAD(+)] to synthesize sn-glycerol 3-phosphate. Second, the mitochondrial outer membrane enzyme glycerol-3-phosphate acyltransferase esterifies an acyl-group to the sn-1 position of sn-glycerol 3-phosphate to form 1-acyl-sn-glycerol 3-phosphate (lysophosphatidic acid or LPA). Third, the enzyme 1-acyl-sn-glycerol-3-phosphate acyltransferase converts LPA into phosphatidic acid (PA or 1,2-diacyl-sn-glycerol 3-phosphate) by esterifying an acyl-group to the sn-2 position of the glycerol backbone. PA is then transferred to the inner mitochondrial membrane to continue cardiolipin synthesis. Fourth, magnesium-dependent phosphatidate cytidylyltransferase catalyzes the conversion of PA into CDP-diacylglycerol. Fifth, CDP-diacylglycerol--glycerol-3-phosphate 3-phosphatidyltransferase synthesizes phosphatidylglycerophosphate (PGP). Sixth, phosphatidylglycerophosphatase and protein-tyrosine phosphatase dephosphorylates PGP to form phosphatidylglycerol (PG). Last, cardiolipin synthase catalyzes the synthesis of cardiolipin by transferring a phosphatidyl group from a second CDP-diacylglycerol to PG. It requires a divalent metal cation cofactor.

## Reactions among these elements
1. Dihydroxyacetone phosphate + NADH => Glycerol 3-phosphate + NAD; enzyme: Glycerol-3-phosphate dehydrogenase [NAD(+)], cytoplasmic (Gpd1)
2. Clupanodonoyl-CoA + Glycerol 3-phosphate => Coenzyme A + LysoPA(22:5(7Z,10Z,13Z,16Z,19Z)/0:0); enzyme: Glycerol-3-phosphate acyltransferase (Gpam)
3. LysoPA(22:5(7Z,10Z,13Z,16Z,19Z)/0:0) + Docosahexaenoyl-CoA => PA(22:5(7Z,10Z,13Z,16Z,19Z)/22:6(4Z,7Z,10Z,13Z,16Z,19Z)) + Coenzyme A; enzyme: 1-Acyl-sn-glycerol-3-phosphate acyltransferase epsilon (Agpat5)
4. Cytidine triphosphate + PA(22:5(7Z,10Z,13Z,16Z,19Z)/22:6(4Z,7Z,10Z,13Z,16Z,19Z)) => Pyrophosphate + CDP-DG(22:5(7Z,10Z,13Z,16Z,19Z)/22:6(4Z,7Z,10Z,13Z,16Z,19Z)); enzyme: Phosphatidate cytidylyltransferase 2 (Cds2)
5. CDP-DG(22:5(7Z,10Z,13Z,16Z,19Z)/22:6(4Z,7Z,10Z,13Z,16Z,19Z)) + Glycerol 3-phosphate => PGP(22:5(7Z,10Z,13Z,16Z,19Z)/22:6(4Z,7Z,10Z,13Z,16Z,19Z)) + Cytidine monophosphate; enzyme: CDP-diacylglycerol--glycerol-3-phosphate 3-phosphatidyltransferase, mitochondrial (Pgs1)

## Proteins
Glycerol-3-phosphate dehydrogenase [NAD(+)], cytoplasmic (Gpd1, P13707); Glycerol-3-phosphate dehydrogenase [NAD(+)], cytoplasmic (Gpd1, Q5DTS5); 1-Acyl-sn-glycerol-3-phosphate acyltransferase epsilon (Agpat5, Q9D1E8); 1-acyl-sn-glycerol-3-phosphate acyltransferase epsilon (Agpat5, Q8CGN6); Phosphatidate cytidylyltransferase 2 (Cds2, Q99L43); Phosphatidate cytidylyltransferase 2 (Cds2, Q6NSU1); CDP-diacylglycerol--glycerol-3-phosphate 3-phosphatidyltransferase, mitochondrial (Pgs1, Q8BHF7); CDP-diacylglycerol--glycerol-3-phosphate 3-phosphatidyltransferase, mitochondrial (Pgs1, Q8R4R7); Phosphatidylglycerophosphatase and protein-tyrosine phosphatase 1 (Ptpmt1, Q66GT5); Phosphatidylglycerophosphatase and protein-tyrosine phosphatase 1 (Ptpmt1, Q9D622); Glycerol-3-phosphate acyltransferase; Cardiolipin synthase

## Genes in the diagram
Gpam, Crls1

## Metabolites
CDP-DG(20:4(5Z,8Z,11Z,14Z)/22:6(4Z,7Z,10Z,13Z,16Z,19Z)); CDP-DG(22:5(7Z,10Z,13Z,16Z,19Z)/22:6(4Z,7Z,10Z,13Z,16Z,19Z)); Clupanodonoyl-CoA; Coenzyme A; Cytidine monophosphate; Cytidine triphosphate; Dihydroxyacetone phosphate; Docosahexaenoyl-CoA; Glycerol 3-phosphate; Hydrogen Ion; LysoPA(22:5(7Z,10Z,13Z,16Z,19Z)/0:0); NAD; NADH; PA(22:5(7Z,10Z,13Z,16Z,19Z)/22:6(4Z,7Z,10Z,13Z,16Z,19Z)); PG(16:0/16:0); PGP(22:5(7Z,10Z,13Z,16Z,19Z)/22:6(4Z,7Z,10Z,13Z,16Z,19Z)); Phosphate; Pyrophosphate; Water

## References
PMID 3027100, PMID 3755721, PMID 3015943, PMID 1721057, PMID 16682971, PMID 16141072